Pathway: Biosynthesis of secondary metabolites - Proteus vulgaris (part 3 of 3)
KEGG pathway pvg01110
Organism: Proteus vulgaris (Prokaryotes > Bacteria > Enterobacteria > Proteus)
Derived from the reference map by orthology, which does not show that the pathway is active here.

Further reactions:
  Phosphatidate <=> CDP-diacylglycerol. CTP + Phosphatidate <=> Diphosphate + CDP-diacylglycerol (R01799, EC 2.7.7.41). Catalysed by phosphatidate cytidylyltransferase: CRN77_07605, CRN77_08000.
  Phosphatidate <=> 1-Acyl-sn-glycerol 3-phosphate. Phosphatidate + CoA <=> 1-Acyl-sn-glycerol 3-phosphate + Acyl-CoA (R02241, EC 2.3.1.51). Catalysed by 1-acyl-sn-glycerol-3-phosphate acyltransferase: CRN77_07295.
  1,2-Diacyl-sn-glycerol <=> Phosphatidate. ATP + 1,2-Diacyl-sn-glycerol <=> ADP + Phosphatidate (R02240, EC 2.7.1.107). Catalysed by diacylglycerol kinase (ATP): CRN77_05870.
  Phosphatidylcholine <=> (9Z,12Z,15Z)-Octadecatrienoic acid. Phosphatidylcholine + H2O <=> 1-Acyl-sn-glycero-3-phosphocholine + (9Z,12Z,15Z)-Octadecatrienoic acid (R07859, EC 3.1.1.4). Catalysed by phospholipase A1/A2: CRN77_02910.
  Phosphatidylcholine <=> (9Z,12Z,15Z)-Octadecatrienoic acid. Phosphatidylcholine + H2O <=> 2-Acyl-sn-glycero-3-phosphocholine + (9Z,12Z,15Z)-Octadecatrienoic acid (R07860, EC 3.1.1.32). Catalysed by phospholipase A1/A2: CRN77_02910.
  ADP <=> ATP. ATP + NDP <=> ADP + Nucleoside triphosphate (R00331, EC 2.7.4.6). Catalysed by nucleoside-diphosphate kinase: CRN77_09575.
  L-Glutamate 5-semialdehyde <=> L-Glutamyl 5-phosphate. L-Glutamate 5-semialdehyde + Orthophosphate + NADP+ <=> L-Glutamyl 5-phosphate + NADPH + H+ (R03313, EC 1.2.1.41). Catalysed by glutamate-5-semialdehyde dehydrogenase: CRN77_17725.
  N-Acetyl-L-glutamate 5-semialdehyde <=> N-Acetyl-L-glutamate 5-phosphate. N-Acetyl-L-glutamate 5-semialdehyde + Orthophosphate + NADP+ <=> N-Acetyl-L-glutamate 5-phosphate + NADPH + H+ (R03443, EC 1.2.1.38). Catalysed by N-acetyl-gamma-glutamyl-phosphate reductase: CRN77_03530.
  L-Ornithine <=> Putrescine. L-Ornithine <=> Putrescine + CO2 (R00670, EC 4.1.1.17). Catalysed by ornithine decarboxylase: CRN77_08155.
  sn-Glycerol 3-phosphate <=> Glycerone phosphate. sn-Glycerol 3-phosphate + NAD+ <=> Glycerone phosphate + NADH + H+ (R00842, EC 1.1.1.94). Catalysed by glycerol-3-phosphate dehydrogenase (NAD(P)+): CRN77_03785.
  sn-Glycerol 3-phosphate <=> Glycerone phosphate. sn-Glycerol 3-phosphate + NADP+ <=> Glycerone phosphate + NADPH + H+ (R00844, EC 1.1.1.94). Catalysed by glycerol-3-phosphate dehydrogenase (NAD(P)+): CRN77_03785.
  sn-Glycerol 3-phosphate <=> Glycerone phosphate. sn-Glycerol 3-phosphate + FAD <=> Glycerone phosphate + FADH2 (R00848, EC 1.1.5.3). Catalysed by glycerol-3-phosphate dehydrogenase: CRN77_01810, CRN77_05030; glycerol-3-phosphate dehydrogenase subunit B: CRN77_01805; glycerol-3-phosphate dehydrogenase subunit C: glpC (CRN77_01800).
  sn-Glycerol 3-phosphate <=> 1-Acyl-sn-glycerol 3-phosphate. sn-Glycerol 3-phosphate + Acyl-CoA <=> 1-Acyl-sn-glycerol 3-phosphate + CoA (R00851, EC 2.3.1.15). Catalysed by glycerol-3-phosphate O-acyltransferase: CRN77_05865.
  sn-Glycerol 3-phosphate <=> 1-Acyl-sn-glycerol 3-phosphate. Acyl phosphate + sn-Glycerol 3-phosphate <=> 1-Acyl-sn-glycerol 3-phosphate + Orthophosphate (R12241, EC 2.3.1.275). Catalysed by acyl phosphate:glycerol-3-phosphate acyltransferase: CRN77_07190.
  D-Ribulose 5-phosphate <=> D-Xylulose 5-phosphate (R01529, EC 5.1.3.1). Catalysed by ribulose-phosphate 3-epimerase: CRN77_04465.
  2-Polyprenyl-6-methoxyphenol <=> 2-Polyprenyl-6-methoxy-1,4-benzoquinone. 2-Polyprenyl-6-methoxyphenol + Oxygen <=> 2-Polyprenyl-6-methoxy-1,4-benzoquinone + H2O (R08773, EC 1.14.13.-). Catalysed by 2-octaprenyl-6-methoxyphenol hydroxylase: CRN77_08965.
  2-Polyprenyl-6-methoxy-1,4-benzoquinone <=> 2-Polyprenyl-3-methyl-6-methoxy-1,4-benzoquinone. 2-Polyprenyl-6-methoxy-1,4-benzoquinone + S-Adenosyl-L-methionine <=> 2-Polyprenyl-3-methyl-6-methoxy-1,4-benzoquinone + S-Adenosyl-L-homocysteine (R08774). Catalysed by demethylmenaquinone methyltransferase / 2-methoxy-6-polyprenyl-1,4-benzoquinol methylase: CRN77_02115.
  2-Polyprenyl-3-methyl-6-methoxy-1,4-benzoquinone <=> 2-Polyprenyl-3-methyl-5-hydroxy-6-methoxy-1,4-benzoquinone. 2-Polyprenyl-3-methyl-6-methoxy-1,4-benzoquinone + Reduced acceptor + Oxygen <=> 2-Polyprenyl-3-methyl-5-hydroxy-6-methoxy-1,4-benzoquinone + Acceptor + H2O (R08775, EC 1.14.13.-). Catalysed by 3-demethoxyubiquinol 3-hydroxylase: CRN77_17275.
  D-Fructose 6-phosphate <=> D-Fructose 1,6-bisphosphate. ATP + D-Fructose 6-phosphate <=> ADP + D-Fructose 1,6-bisphosphate (R00756, EC 2.7.1.11). Catalysed by 6-phosphofructokinase 1: pfkA (CRN77_03680).
  D-Fructose 1,6-bisphosphate <=> Glycerone phosphate + D-Glyceraldehyde 3-phosphate (R01068, EC 4.1.2.13). Catalysed by fructose-bisphosphate aldolase, class II: CRN77_00060; fructose-bisphosphate aldolase, class I: CRN77_11060.
  D-Glyceraldehyde 3-phosphate <=> Glycerone phosphate (R01015, EC 5.3.1.1). Catalysed by triosephosphate isomerase (TIM): CRN77_03670.
  D-Glyceraldehyde 3-phosphate <=> 3-Phospho-D-glyceroyl phosphate. D-Glyceraldehyde 3-phosphate + Orthophosphate + NAD+ <=> 3-Phospho-D-glyceroyl phosphate + NADH + H+ (R01061, EC 1.2.1.12). Catalysed by glyceraldehyde 3-phosphate dehydrogenase (phosphorylating): CRN77_11545.
  D-Glyceraldehyde 3-phosphate + D-Fructose 6-phosphate <=> D-Erythrose 4-phosphate + D-Xylulose 5-phosphate. D-Fructose 6-phosphate + D-Glyceraldehyde 3-phosphate <=> D-Erythrose 4-phosphate + D-Xylulose 5-phosphate (R01067, EC 2.2.1.1). Catalysed by transketolase: tkt (CRN77_00075).
  D-Glyceraldehyde 3-phosphate + Sedoheptulose 7-phosphate <=> D-Xylulose 5-phosphate + D-Ribose 5-phosphate. Sedoheptulose 7-phosphate + D-Glyceraldehyde 3-phosphate <=> D-Ribose 5-phosphate + D-Xylulose 5-phosphate (R01641, EC 2.2.1.1). Catalysed by transketolase: tkt.
  D-Ribose 5-phosphate <=> 5-Phospho-alpha-D-ribose 1-diphosphate. ATP + D-Ribose 5-phosphate <=> AMP + 5-Phospho-alpha-D-ribose 1-diphosphate (R01049, EC 2.7.6.1). Catalysed by ribose-phosphate pyrophosphokinase: CRN77_12045.
  D-Ribose 5-phosphate <=> D-Ribulose 5-phosphate (R01056, EC 5.3.1.6). Catalysed by ribose 5-phosphate isomerase A: CRN77_08915; ribose 5-phosphate isomerase B: CRN77_06595.
  D-Glyceraldehyde 3-phosphate + Sedoheptulose 7-phosphate <=> D-Erythrose 4-phosphate + D-Fructose 6-phosphate. Sedoheptulose 7-phosphate + D-Glyceraldehyde 3-phosphate <=> D-Erythrose 4-phosphate + D-Fructose 6-phosphate (R08575, EC 2.2.1.2). Catalysed by transaldolase: tal (CRN77_01135).
  D-Fructose 6-phosphate <=> D-Fructose 1,6-bisphosphate. D-Fructose 1,6-bisphosphate + H2O <=> D-Fructose 6-phosphate + Orthophosphate (R00762, EC 3.1.3.11). Catalysed by fructose-1,6-bisphosphatase II: glpX (CRN77_11415); fructose-1,6-bisphosphatase I: CRN77_02685.
  2-Oxoadipate <=> Glutaryl-CoA. 2-Oxoadipate + CoA + NAD+ <=> Glutaryl-CoA + CO2 + NADH + H+ (R01933, EC 1.2.1.-). Catalysed by dihydrolipoyl dehydrogenase: lpdA; 2-oxoglutarate dehydrogenase E2 component (dihydrolipoamide succinyltransferase): CRN77_17065.
  Indole <=> L-Tryptophan. L-Serine + Indole <=> L-Tryptophan + H2O (R00674, EC 4.2.1.20). Catalysed by tryptophan synthase alpha chain: CRN77_13425; tryptophan synthase beta chain: trpB.
  meso-2,6-Diaminoheptanedioate <=> L-2-Amino-6-oxoheptanedioate. meso-2,6-Diaminoheptanedioate + NADP+ + H2O <=> L-2-Amino-6-oxoheptanedioate + Ammonia + NADPH + H+ (R02755, EC 1.4.1.16). Catalysed by diaminopimelate dehydrogenase: CRN77_00455.
  L-Arginine <=> Agmatine. L-Arginine <=> Agmatine + CO2 (R00566, EC 4.1.1.19). Catalysed by arginine decarboxylase: CRN77_08640.
  Agmatine <=> Putrescine. Agmatine + H2O <=> Putrescine + Urea (R01157, EC 3.5.3.11). Catalysed by agmatinase: speB (CRN77_08645).
  Propanoyl-CoA <=> (S)-Methylmalonyl-CoA. ATP + Propanoyl-CoA + HCO3- <=> ADP + Orthophosphate + (S)-Methylmalonyl-CoA (R01859, EC 6.4.1.3). Catalysed by acetyl-CoA/propionyl-CoA/long-chain acyl-CoA carboxylase, biotin carboxylase, biotin carboxyl carrier protein: CRN77_01990.
  Prephenate <=> 3-(4-Hydroxyphenyl)pyruvate. Prephenate + NAD+ <=> 3-(4-Hydroxyphenyl)pyruvate + CO2 + NADH + H+ (R01728, EC 1.3.1.12). Catalysed by chorismate mutase / prephenate dehydrogenase: tyrA.
  Isocitrate <=> Oxalosuccinate. Isocitrate + NADP+ <=> Oxalosuccinate + NADPH + H+ (R01899, EC 1.1.1.42). Catalysed by isocitrate dehydrogenase: CRN77_14730.
  Oxalosuccinate <=> 2-Oxoglutarate. Oxalosuccinate <=> 2-Oxoglutarate + CO2 (R00268, EC 1.1.1.42). Catalysed by isocitrate dehydrogenase: CRN77_14730.
  (S)-Malate <=> Fumarate. (S)-Malate <=> Fumarate + H2O (R01082, EC 4.2.1.2). Catalysed by fumarate hydratase, class II: fumC (CRN77_13210).
  D-Glucose 1-phosphate <=> alpha-D-Glucose 6-phosphate (R00959, EC 5.4.2.2). Catalysed by phosphoglucomutase: CRN77_17160.
  alpha-D-Glucose 6-phosphate <=> beta-D-Glucose 6-phosphate (R02739, EC 5.1.3.15, 5.3.1.9). Catalysed by glucose-6-phosphate 1-epimerase: CRN77_11540; glucose-6-phosphate isomerase: CRN77_05850.
  beta-D-Glucose 6-phosphate <=> D-Glucono-1,5-lactone 6-phosphate. beta-D-Glucose 6-phosphate + NADP+ <=> D-Glucono-1,5-lactone 6-phosphate + NADPH + H+ (R02736, EC 1.1.1.363, 1.1.1.49). Catalysed by glucose-6-phosphate 1-dehydrogenase: zwf (CRN77_12270).
  D-Glucono-1,5-lactone 6-phosphate <=> 6-Phospho-D-gluconate. D-Glucono-1,5-lactone 6-phosphate + H2O <=> 6-Phospho-D-gluconate (R02035, EC 3.1.1.31). Catalysed by 6-phosphogluconolactonase: CRN77_16895.
  6-Phospho-D-gluconate <=> D-Ribulose 5-phosphate. 6-Phospho-D-gluconate + NADP+ <=> D-Ribulose 5-phosphate + CO2 + NADPH + H+ (R01528, EC 1.1.1.44). Catalysed by 6-phosphogluconate dehydrogenase: CRN77_16585.
  6-Phospho-D-gluconate <=> D-Ribulose 5-phosphate. 6-Phospho-D-gluconate + NAD+ <=> D-Ribulose 5-phosphate + CO2 + NADH + H+ (R10221, EC 1.1.1.343). Catalysed by 6-phosphogluconate dehydrogenase: CRN77_16585.
  beta-D-Glucose 6-phosphate <=> D-Glucono-1,5-lactone 6-phosphate. beta-D-Glucose 6-phosphate + NAD+ <=> D-Glucono-1,5-lactone 6-phosphate + NADH + H+ (R10907, EC 1.1.1.363). Catalysed by glucose-6-phosphate 1-dehydrogenase: zwf.
  alpha-D-Glucose 6-phosphate <=> beta-D-Fructose 6-phosphate (R02740, EC 5.3.1.9). Catalysed by glucose-6-phosphate isomerase: CRN77_05850.
  alpha-D-Glucose 6-phosphate <=> D-Fructose 6-phosphate (R13199, EC 5.3.1.9). Catalysed by glucose-6-phosphate isomerase: CRN77_05850.
  D-Glucose 1-phosphate <=> D-Glucose 6-phosphate (R08639, EC 5.4.2.2). Catalysed by phosphoglucomutase: CRN77_17160.
  D-Gluconic acid <=> 6-Phospho-D-gluconate. ATP + D-Gluconic acid <=> ADP + 6-Phospho-D-gluconate (R01737, EC 2.7.1.12). Catalysed by gluconokinase: CRN77_06285.
  D-Glucose 6-phosphate <=> D-Fructose 6-phosphate (R00771, EC 5.3.1.9). Catalysed by glucose-6-phosphate isomerase: CRN77_05850.
  1D-myo-Inositol 3-phosphate <=> myo-Inositol. 1D-myo-Inositol 3-phosphate + H2O <=> myo-Inositol + Orthophosphate (R01187, EC 3.1.3.25). Catalysed by myo-inositol-1(or 4)-monophosphatase: CRN77_09505.
  Starch <=> D-Glucose 1-phosphate. Starch + Orthophosphate <=> Amylose + D-Glucose 1-phosphate (R02111, EC 2.4.1.1). Catalysed by glycogen phosphorylase: CRN77_12760.
  L-Homoserine <=> O-Succinyl-L-homoserine. Succinyl-CoA + L-Homoserine <=> CoA + O-Succinyl-L-homoserine (R01777, EC 2.3.1.46). Catalysed by homoserine O-succinyltransferase/O-acetyltransferase: CRN77_05795.
  O-Succinyl-L-homoserine <=> Succinate + L-Cystathionine. O-Succinyl-L-homoserine + L-Cysteine <=> L-Cystathionine + Succinate (R03260, EC 2.5.1.48). Catalysed by cystathionine gamma-synthase: CRN77_03585.
  Succinate <=> Succinyl-CoA. ATP + Succinate + CoA <=> ADP + Orthophosphate + Succinyl-CoA (R00405, EC 6.2.1.5). Catalysed by succinyl-CoA synthetase alpha subunit: CRN77_17055; succinyl-CoA synthetase beta subunit: CRN77_17060.
  Succinate <=> Fumarate. Quinone + Succinate <=> Hydroquinone + Fumarate (R02164, EC 1.3.5.1). Catalysed by succinate dehydrogenase flavoprotein subunit: CRN77_17080; succinate dehydrogenase iron-sulfur subunit: sdhB (CRN77_17075); succinate dehydrogenase cytochrome b subunit: CRN77_17090; succinate dehydrogenase membrane anchor subunit: sdhD (CRN77_17085); succinate dehydrogenase flavoprotein subunit: CRN77_01850; succinate dehydrogenase iron-sulfur subunit: CRN77_01855; succinate dehydrogenase subunit C: CRN77_01860; succinate dehydrogenase subunit D: CRN77_01865.
  L-Threonine <=> Glycine. L-Threonine <=> Glycine + Acetaldehyde (R00751, EC 4.1.2.48). Catalysed by threonine aldolase: CRN77_13055.
  L-Threonine <=> 2-Oxobutanoate. L-Threonine <=> 2-Oxobutanoate + Ammonia (R00996, EC 4.3.1.19). Catalysed by threonine dehydratase: ilvA.
  Penicillin <=> Penicilloic acid. Penicillin + H2O <=> Penicilloic acid (R06363, EC 3.5.2.6). Catalysed by beta-lactamase class A: CRN77_11955.
  Fe-coproporphyrin III <=> Coproporphyrin III. Fe-coproporphyrin III + 2 H+ <=> Coproporphyrin III + Fe2+ (R11329, EC 4.99.1.9). Catalysed by protoporphyrin/coproporphyrin ferrochelatase: CRN77_08065.
  Aminofructose 6-phosphate <=> Iminoerythrose 4-phosphate. Aminofructose 6-phosphate + D-Ribose 5-phosphate <=> Iminoerythrose 4-phosphate + Sedoheptulose 7-phosphate (R06590, EC 2.2.1.1). Catalysed by transketolase: tkt.
  AMP <=> ADP. ATP + AMP <=> 2 ADP (R00127, EC 2.7.4.3). Catalysed by adenylate kinase: CRN77_08060.
  IMP <=> 1-(5'-Phosphoribosyl)-5-formamido-4-imidazolecarboxamide. IMP + H2O <=> 1-(5'-Phosphoribosyl)-5-formamido-4-imidazolecarboxamide (R01127, EC 3.5.4.10). Catalysed by phosphoribosylaminoimidazolecarboxamide formyltransferase / IMP cyclohydrolase: purH (CRN77_05750).
  IMP <=> Xanthosine 5'-phosphate. IMP + NAD+ + H2O <=> Xanthosine 5'-phosphate + NADH + H+ (R01130, EC 1.1.1.205). Catalysed by IMP dehydrogenase: CRN77_11305.
  Xanthosine 5'-phosphate <=> Xanthine. Xanthosine 5'-phosphate + Diphosphate <=> Xanthine + 5-Phospho-alpha-D-ribose 1-diphosphate (R02142, EC 2.4.2.22, 2.4.2.8). Catalysed by hypoxanthine phosphoribosyltransferase: hpt (CRN77_00405); xanthine phosphoribosyltransferase: CRN77_17745.
  Xanthosine 5'-phosphate <=> Xanthosine. Xanthosine 5'-phosphate + H2O <=> Xanthosine + Orthophosphate (R02719, EC 3.1.3.5). Catalysed by 5'-nucleotidase: CRN77_00930, CRN77_15520; 5'/3'-nucleotidase: CRN77_07835; 5'-nucleotidase / UDP-sugar diphosphatase: ushA (CRN77_08090).
  Xanthosine <=> Xanthine. Xanthosine + Orthophosphate <=> Xanthine + alpha-D-Ribose 1-phosphate (R02297, EC 2.4.2.1). Catalysed by purine-nucleoside phosphorylase: deoD (CRN77_06830).
  L-Asparagine <=> L-Aspartate. ATP + L-Aspartate + Ammonia <=> AMP + Diphosphate + L-Asparagine (R00483, EC 6.3.1.1). Catalysed by aspartate--ammonia ligase: CRN77_04365.
  L-Asparagine <=> L-Aspartate. L-Asparagine + H2O <=> L-Aspartate + Ammonia (R00485, EC 3.5.1.1). Catalysed by L-asparaginase: CRN77_11565, CRN77_16290; L-asparaginase / beta-aspartyl-peptidase: CRN77_12590.
  Sulfate <=> Adenylyl sulfate. ATP + Sulfate <=> Diphosphate + Adenylyl sulfate (R00529, EC 2.7.7.4). Catalysed by sulfate adenylyltransferase subunit 1: CRN77_07805; sulfate adenylyltransferase subunit 2: CRN77_07800.
  L-Asparagine <=> L-Aspartate. ATP + L-Aspartate + L-Glutamine + H2O <=> AMP + Diphosphate + L-Asparagine + L-Glutamate (R00578, EC 6.3.5.4). Catalysed by asparagine synthase (glutamine-hydrolysing): asnB (CRN77_03715).
  N-Acetylornithine <=> L-Ornithine. N-Acetylornithine + H2O <=> Acetate + L-Ornithine (R00669, EC 3.5.1.16). Catalysed by acetylornithine deacetylase: CRN77_03535.
  Ethanol <=> Acetaldehyde. Ethanol + NAD+ <=> Acetaldehyde + NADH + H+ (R00754, EC 1.1.1.1). Catalysed by S-(hydroxymethyl)glutathione dehydrogenase / alcohol dehydrogenase: CRN77_17265; acetaldehyde dehydrogenase / alcohol dehydrogenase: CRN77_11640; alcohol dehydrogenase: CRN77_16550.
  5-Phosphoribosylamine <=> 5-Phospho-alpha-D-ribose 1-diphosphate. 5-Phosphoribosylamine + Diphosphate + L-Glutamate <=> L-Glutamine + 5-Phospho-alpha-D-ribose 1-diphosphate + H2O (R01072, EC 2.4.2.14). Catalysed by amidophosphoribosyltransferase: CRN77_09985.
  L-Leucine <=> 4-Methyl-2-oxopentanoate. L-Leucine + 2-Oxoglutarate <=> 4-Methyl-2-oxopentanoate + L-Glutamate (R01090, EC 2.6.1.42). Catalysed by branched-chain amino acid aminotransferase: CRN77_03125.
  alpha-D-Glucose <=> beta-D-Glucose (R01602, EC 5.1.3.3). Catalysed by aldose 1-epimerase: galM (CRN77_09160).
  Apo-[acyl-carrier protein] <=> Acyl-carrier protein. CoA + Apo-[acyl-carrier protein] <=> Adenosine 3',5'-bisphosphate + Acyl-carrier protein (R01625, EC 2.7.8.7). Catalysed by holo-[acyl-carrier protein] synthase: acpS (CRN77_09395).
  (S)-3-Hydroxybutanoyl-CoA <=> Acetoacetyl-CoA. (S)-3-Hydroxybutanoyl-CoA + NAD+ <=> Acetoacetyl-CoA + NADH + H+ (R01975, EC 1.1.1.35). Catalysed by 3-hydroxyacyl-CoA dehydrogenase / enoyl-CoA hydratase / 3-hydroxybutyryl-CoA epimerase: CRN77_09875; 3-hydroxyacyl-CoA dehydrogenase / enoyl-CoA hydratase / 3-hydroxybutyryl-CoA epimerase / enoyl-CoA isomerase: CRN77_02060.
  N-Acetylornithine <=> N-Acetyl-L-glutamate 5-semialdehyde. N-Acetylornithine + 2-Oxoglutarate <=> N-Acetyl-L-glutamate 5-semialdehyde + L-Glutamate (R02283, EC 2.6.1.11). Catalysed by acetylornithine/N-succinyldiaminopimelate aminotransferase: CRN77_05495.
  (S)-3-Hydroxybutanoyl-CoA <=> Crotonoyl-CoA. (S)-3-Hydroxybutanoyl-CoA <=> Crotonoyl-CoA + H2O (R03026, EC 4.2.1.17). Catalysed by 3-hydroxyacyl-CoA dehydrogenase / enoyl-CoA hydratase / 3-hydroxybutyryl-CoA epimerase: CRN77_09875; 3-hydroxyacyl-CoA dehydrogenase / enoyl-CoA hydratase / 3-hydroxybutyryl-CoA epimerase / enoyl-CoA isomerase: CRN77_02060.
  5-Phosphoribosylamine <=> 5'-Phosphoribosylglycinamide. ATP + 5-Phosphoribosylamine + Glycine <=> ADP + Orthophosphate + 5'-Phosphoribosylglycinamide (R04144, EC 6.3.4.13). Catalysed by phosphoribosylamine---glycine ligase: CRN77_05745.
  5'-Phosphoribosylglycinamide <=> 5'-Phosphoribosyl-N-formylglycinamide. 10-Formyltetrahydrofolate + 5'-Phosphoribosylglycinamide <=> Tetrahydrofolate + 5'-Phosphoribosyl-N-formylglycinamide (R04325, EC 2.1.2.2). Catalysed by phosphoribosylglycinamide formyltransferase 1: CRN77_11135.
  5'-Phosphoribosyl-N-formylglycinamide <=> 2-(Formamido)-N1-(5'-phosphoribosyl)acetamidine. ATP + 5'-Phosphoribosyl-N-formylglycinamide + L-Glutamine + H2O <=> ADP + Orthophosphate + 2-(Formamido)-N1-(5'-phosphoribosyl)acetamidine + L-Glutamate (R04463, EC 6.3.5.3). Catalysed by phosphoribosylformylglycinamidine synthase: CRN77_09445.
  2-(Formamido)-N1-(5'-phosphoribosyl)acetamidine <=> Aminoimidazole ribotide. ATP + 2-(Formamido)-N1-(5'-phosphoribosyl)acetamidine <=> ADP + Orthophosphate + Aminoimidazole ribotide (R04208, EC 6.3.3.1). Catalysed by phosphoribosylformylglycinamidine cyclo-ligase: CRN77_11140.
  Aminoimidazole ribotide <=> 5-Carboxyamino-1-(5-phospho-D-ribosyl)imidazole. ATP + Aminoimidazole ribotide + HCO3- <=> ADP + Orthophosphate + 5-Carboxyamino-1-(5-phospho-D-ribosyl)imidazole (R07404, EC 6.3.4.18). Catalysed by 5-(carboxyamino)imidazole ribonucleotide synthase: CRN77_08170.
  5-Carboxyamino-1-(5-phospho-D-ribosyl)imidazole <=> 1-(5-Phospho-D-ribosyl)-5-amino-4-imidazolecarboxylate (R07405, EC 5.4.99.18). Catalysed by 5-(carboxyamino)imidazole ribonucleotide mutase: purE (CRN77_08175).
  1-(5-Phospho-D-ribosyl)-5-amino-4-imidazolecarboxylate <=> 1-(5'-Phosphoribosyl)-5-amino-4-(N-succinocarboxamide)-imidazole. ATP + 1-(5-Phospho-D-ribosyl)-5-amino-4-imidazolecarboxylate + L-Aspartate <=> ADP + Orthophosphate + 1-(5'-Phosphoribosyl)-5-amino-4-(N-succinocarboxamide)-imidazole (R04591, EC 6.3.2.6). Catalysed by phosphoribosylaminoimidazole-succinocarboxamide synthase: CRN77_11210.
  1-(5'-Phosphoribosyl)-5-amino-4-(N-succinocarboxamide)-imidazole <=> 1-(5'-Phosphoribosyl)-5-amino-4-imidazolecarboxamide. 1-(5'-Phosphoribosyl)-5-amino-4-(N-succinocarboxamide)-imidazole <=> Fumarate + 1-(5'-Phosphoribosyl)-5-amino-4-imidazolecarboxamide (R04559, EC 4.3.2.2). Catalysed by adenylosuccinate lyase: CRN77_04625, CRN77_14755.
  1-(5'-Phosphoribosyl)-5-amino-4-imidazolecarboxamide <=> 1-(5'-Phosphoribosyl)-5-formamido-4-imidazolecarboxamide. 10-Formyltetrahydrofolate + 1-(5'-Phosphoribosyl)-5-amino-4-imidazolecarboxamide <=> Tetrahydrofolate + 1-(5'-Phosphoribosyl)-5-formamido-4-imidazolecarboxamide (R04560, EC 2.1.2.3). Catalysed by phosphoribosylaminoimidazolecarboxamide formyltransferase / IMP cyclohydrolase: purH.
  5'-Phosphoribosylglycinamide <=> 5'-Phosphoribosyl-N-formylglycinamide. Formate + ATP + 5'-Phosphoribosylglycinamide <=> ADP + Orthophosphate + 5'-Phosphoribosyl-N-formylglycinamide (R06974, EC 6.3.1.21). Catalysed by phosphoribosylglycinamide formyltransferase 2: CRN77_08040.
  (2S,3S)-3-Hydroxy-2-methylbutanoyl-CoA <=> 2-Methylacetoacetyl-CoA. (2S,3S)-3-Hydroxy-2-methylbutanoyl-CoA + NAD+ <=> 2-Methylacetoacetyl-CoA + NADH + H+ (R04203, EC 1.1.1.35). Catalysed by 3-hydroxyacyl-CoA dehydrogenase / enoyl-CoA hydratase / 3-hydroxybutyryl-CoA epimerase: CRN77_09875; 3-hydroxyacyl-CoA dehydrogenase / enoyl-CoA hydratase / 3-hydroxybutyryl-CoA epimerase / enoyl-CoA isomerase: CRN77_02060.
  (2S,3S)-3-Hydroxy-2-methylbutanoyl-CoA <=> 2-Methylbut-2-enoyl-CoA. (2S,3S)-3-Hydroxy-2-methylbutanoyl-CoA <=> 2-Methylbut-2-enoyl-CoA + H2O (R04204, EC 4.2.1.17). Catalysed by 3-hydroxyacyl-CoA dehydrogenase / enoyl-CoA hydratase / 3-hydroxybutyryl-CoA epimerase: CRN77_09875; 3-hydroxyacyl-CoA dehydrogenase / enoyl-CoA hydratase / 3-hydroxybutyryl-CoA epimerase / enoyl-CoA isomerase: CRN77_02060.
  2-Octaprenyl-6-methoxy-1,4-benzoquinone <=> 2-Octaprenyl-3-methyl-6-methoxy-1,4-benzoquinone. 2-Octaprenyl-6-methoxy-1,4-benzoquinone + S-Adenosyl-L-methionine <=> 2-Octaprenyl-3-methyl-6-methoxy-1,4-benzoquinone + S-Adenosyl-L-homocysteine (R04990). Catalysed by demethylmenaquinone methyltransferase / 2-methoxy-6-polyprenyl-1,4-benzoquinol methylase: CRN77_02115.
  2-Octaprenyl-3-methyl-5-hydroxy-6-methoxy-1,4-benzoquinone <=> Ubiquinone-8. 2-Octaprenyl-3-methyl-5-hydroxy-6-methoxy-1,4-benzoquinone + S-Adenosyl-L-methionine <=> Ubiquinone-8 + S-Adenosyl-L-homocysteine (R05614, EC 2.1.1.64). Catalysed by 2-polyprenyl-6-hydroxyphenyl methylase / 3-demethylubiquinone-9 3-methyltransferase: CRN77_10240.
  Very-long-chain acyl-CoA <=> Very-long-chain alpha-carboxyacyl-CoA. ATP + Very-long-chain acyl-CoA + HCO3- <=> ADP + Orthophosphate + Very-long-chain alpha-carboxyacyl-CoA (R13256, EC 6.4.1.-). Catalysed by acetyl-CoA/propionyl-CoA/long-chain acyl-CoA carboxylase, biotin carboxylase, biotin carboxyl carrier protein: CRN77_01990.
  UDP-glucose <=> D-Glucose 1-phosphate. UTP + D-Glucose 1-phosphate <=> Diphosphate + UDP-glucose (R00289, EC 2.7.7.9). Catalysed by UTP--glucose-1-phosphate uridylyltransferase: galU (CRN77_11620).
  D-Fructose <=> D-Fructose 6-phosphate. ATP + D-Fructose <=> ADP + D-Fructose 6-phosphate (R00760, EC 2.7.1.4). Catalysed by fructokinase: CRN77_08030.
  Sucrose <=> D-Fructose. Sucrose + H2O <=> D-Fructose + D-Glucose (R00801, EC 3.2.1.26). Catalysed by beta-fructofuranosidase: CRN77_08025, CRN77_12670.
  Enzyme N6-(dihydrolipoyl)lysine + NAD+ <=> Enzyme N6-(lipoyl)lysine + NADH + H+ (R07618, EC 1.8.1.4). Catalysed by dihydrolipoyl dehydrogenase: lpdA.

Other genes on the map:
  CRN77_05045: thiosulfate sulfurtransferase GlpE [K02439; EC 2.8.1.1]
  CRN77_14900: phosphate acyltransferase [K03621; EC 2.3.1.274]
  CRN77_02500: SCP2 domain-containing protein [K24843]

Modules complete in this genome:
  Valine/isoleucine biosynthesis, pyruvate => valine / 2-oxobutanoate => isoleucine (M00019)
  Cysteine biosynthesis, serine => cysteine (M00021)
  Shikimate pathway, phosphoenolpyruvate + erythrose-4P => chorismate (M00022)
  Tryptophan biosynthesis, chorismate => tryptophan (M00023)
  Phenylalanine biosynthesis, chorismate => phenylpyruvate => phenylalanine (M00024)
  Riboflavin biosynthesis, plants and bacteria, GTP => riboflavin/FMN/FAD (M00125)
  C10-C20 isoprenoid biosynthesis, bacteria (M00364)
  Histidine biosynthesis, PRPP => histidine (M00026)
  Glyoxylate cycle (M00012)
  Menaquinone biosynthesis, chorismate (+ polyprenyl-PP) => menaquinol (M00116)
  Ubiquinone biosynthesis, prokaryotes, chorismate (+ polyprenyl-PP) => ubiquinol (M00117)
  Pantothenate biosynthesis, valine/L-aspartate => pantothenate (M00119)
  Threonine biosynthesis, aspartate => homoserine => threonine (M00018)
  Heme biosynthesis, plants and bacteria, glutamate => heme (M00121)
  C5 isoprenoid biosynthesis, non-mevalonate pathway (M00096)
  Leucine biosynthesis, 2-oxoisovalerate => 2-oxoisocaproate (M00432)
  Siroheme biosynthesis, glutamyl-tRNA => siroheme (M00846)
  Ubiquinone biosynthesis, O2-independent, prokaryotes, chorismate (+ polyprenyl-PP) => ubiquinol (M00989)
